ecModel (SysBioChalmers/EnzymeConstrained_humanModels): Reactions with no subsystem (part 6 of 6)
Organism: Homo sapiens
2687 reactions and 2687 genes.

- => prot_Q9BZP6 in the extracellular. prot_Q9BZP6_exchange, encoded by CHIA.
- => prot_Q9BZQ4 in the extracellular. prot_Q9BZQ4_exchange, encoded by NMNAT2.
- => prot_Q9BZX2 in the extracellular. prot_Q9BZX2_exchange, encoded by UCK2.
- => prot_Q9C0B5 in the extracellular. prot_Q9C0B5_exchange, encoded by ZDHHC5.
- => prot_Q9C0D9 in the extracellular. prot_Q9C0D9_exchange, encoded by SELENOI.
- => prot_Q9C0I1 in the extracellular. prot_Q9C0I1_exchange, encoded by MTMR12.
- => prot_Q9C0J1 in the extracellular. prot_Q9C0J1_exchange, encoded by B3GNT4.
- => prot_Q9GZR5 in the extracellular. prot_Q9GZR5_exchange, encoded by ELOVL4.
- => prot_Q9GZS1 in the extracellular. prot_Q9GZS1_exchange, encoded by POLR1E.
- => prot_Q9GZS9 in the extracellular. prot_Q9GZS9_exchange, encoded by CHST5.
- => prot_Q9GZT4 in the extracellular. prot_Q9GZT4_exchange, encoded by SRR.
- => prot_Q9GZU7 in the extracellular. prot_Q9GZU7_exchange, encoded by CTDSP1.
- => prot_Q9GZX3 in the extracellular. prot_Q9GZX3_exchange, encoded by CHST6.
- => prot_Q9GZX7 in the extracellular. prot_Q9GZX7_exchange, encoded by AICDA.
- => prot_Q9GZZ1 in the extracellular. prot_Q9GZZ1_exchange, encoded by NAA50.
- => prot_Q9H008 in the extracellular. prot_Q9H008_exchange, encoded by LHPP.
- => prot_Q9H093 in the extracellular. prot_Q9H093_exchange, encoded by NUAK2.
- => prot_Q9H0A0 in the extracellular. prot_Q9H0A0_exchange, encoded by NAT10.
- => prot_Q9H0C8 in the extracellular. prot_Q9H0C8_exchange, encoded by ILKAP.
- => prot_Q9H0I9 in the extracellular. prot_Q9H0I9_exchange, encoded by TKTL2.
- => prot_Q9H0K1 in the extracellular. prot_Q9H0K1_exchange, encoded by SIK2.
- => prot_Q9H0N5 in the extracellular. prot_Q9H0N5_exchange, encoded by PCBD2.
- => prot_Q9H0P0 in the extracellular. prot_Q9H0P0_exchange, encoded by NT5C3A.
- => prot_Q9H1B5 in the extracellular. prot_Q9H1B5_exchange, encoded by XYLT2.
- => prot_Q9H1C3 in the extracellular. prot_Q9H1C3_exchange, encoded by GLT8D2.
- => prot_Q9H1D9 in the extracellular. prot_Q9H1D9_exchange, encoded by POLR3F.
- => prot_Q9H1M0 in the extracellular. prot_Q9H1M0_exchange, encoded by NUP62CL.
- => prot_Q9H1R2 in the extracellular. prot_Q9H1R2_exchange, encoded by DUSP15.
- => prot_Q9H1R3 in the extracellular. prot_Q9H1R3_exchange, encoded by MYLK2.
- => prot_Q9H237 in the extracellular. prot_Q9H237_exchange, encoded by PORCN.
- => prot_Q9H2A9 in the extracellular. prot_Q9H2A9_exchange, encoded by CHST8.
- => prot_Q9H2F3 in the extracellular. prot_Q9H2F3_exchange, encoded by HSD3B7.
- => prot_Q9H2G2 in the extracellular. prot_Q9H2G2_exchange, encoded by SLK.
- => prot_Q9H2H9 in the extracellular. prot_Q9H2H9_exchange, encoded by SLC38A1.
- => prot_Q9H2K8 in the extracellular. prot_Q9H2K8_exchange, encoded by TAOK3.
- => prot_Q9H2M3 in the extracellular. prot_Q9H2M3_exchange, encoded by BHMT2.
- => prot_Q9H2U2 in the extracellular. prot_Q9H2U2_exchange, encoded by PPA2.
- => prot_Q9H2X6 in the extracellular. prot_Q9H2X6_exchange, encoded by HIPK2.
- => prot_Q9H3H5 in the extracellular. prot_Q9H3H5_exchange, encoded by DPAGT1.
- => prot_Q9H3Q3 in the extracellular. prot_Q9H3Q3_exchange, encoded by GAL3ST2.
- => prot_Q9H3R1 in the extracellular. prot_Q9H3R1_exchange, encoded by NDST4.
- => prot_Q9H3S4 in the extracellular. prot_Q9H3S4_exchange, encoded by TPK1.
- => prot_Q9H3S5 in the extracellular. prot_Q9H3S5_exchange, encoded by PIGM.
- => prot_Q9H3S7 in the extracellular. prot_Q9H3S7_exchange, encoded by PTPN23.
- => prot_Q9H3Y6 in the extracellular. prot_Q9H3Y6_exchange, encoded by SRMS.
- => prot_Q9H422 in the extracellular. prot_Q9H422_exchange, encoded by HIPK3.
- => prot_Q9H477 in the extracellular. prot_Q9H477_exchange, encoded by RBKS.
- => prot_Q9H479 in the extracellular. prot_Q9H479_exchange, encoded by FN3K.
- => prot_Q9H490 in the extracellular. prot_Q9H490_exchange, encoded by PIGU.
- => prot_Q9H4A3 in the extracellular. prot_Q9H4A3_exchange, encoded by WNK1.
- => prot_Q9H4A4 in the extracellular. prot_Q9H4A4_exchange, encoded by RNPEP.
- => prot_Q9H4A9 in the extracellular. prot_Q9H4A9_exchange, encoded by DPEP2.
- => prot_Q9H4B4 in the extracellular. prot_Q9H4B4_exchange, encoded by PLK3.
- => prot_Q9H4B8 in the extracellular. prot_Q9H4B8_exchange, encoded by DPEP3.
- => prot_Q9H4F1 in the extracellular. prot_Q9H4F1_exchange, encoded by ST6GALNAC4.
- => prot_Q9H4Y5 in the extracellular. prot_Q9H4Y5_exchange, encoded by GSTO2.
- => prot_Q9H553 in the extracellular. prot_Q9H553_exchange, encoded by ALG2.
- => prot_Q9H596 in the extracellular. prot_Q9H596_exchange, encoded by DUSP21.
- => prot_Q9H5I1 in the extracellular. prot_Q9H5I1_exchange, encoded by SUV39H2.
- => prot_Q9H5J4 in the extracellular. prot_Q9H5J4_exchange, encoded by ELOVL6.
- => prot_Q9H6E5 in the extracellular. prot_Q9H6E5_exchange, encoded by TUT1.
- => prot_Q9H6R3 in the extracellular. prot_Q9H6R3_exchange, encoded by ACSS3.
- => prot_Q9H6R6 in the extracellular. prot_Q9H6R6_exchange, encoded by ZDHHC6.
- => prot_Q9H6U8 in the extracellular. prot_Q9H6U8_exchange, encoded by ALG9.
- => prot_Q9H773 in the extracellular. prot_Q9H773_exchange, encoded by DCTPP1.
- => prot_Q9H792 in the extracellular. prot_Q9H792_exchange, encoded by PEAK1.
- => prot_Q9H7B4 in the extracellular. prot_Q9H7B4_exchange, encoded by SMYD3.
- => prot_Q9H7X0 in the extracellular. prot_Q9H7X0_exchange, encoded by NAA60.
- => prot_Q9H7Z7 in the extracellular. prot_Q9H7Z7_exchange, encoded by PTGES2.
- => prot_Q9H845 in the extracellular. prot_Q9H845_exchange, encoded by ACAD9.
- => prot_Q9H8J5 in the extracellular. prot_Q9H8J5_exchange, encoded by MANSC1.
- => prot_Q9H8P0 in the extracellular. prot_Q9H8P0_exchange, encoded by SRD5A3.
- => prot_Q9H8X2 in the extracellular. prot_Q9H8X2_exchange, encoded by IPPK.
- => prot_Q9H8X9 in the extracellular. prot_Q9H8X9_exchange, encoded by ZDHHC11.
- => prot_Q9H903 in the extracellular. prot_Q9H903_exchange, encoded by MTHFD2L.
- => prot_Q9H999 in the extracellular. prot_Q9H999_exchange, encoded by PANK3.
- => prot_Q9H9B1 in the extracellular. prot_Q9H9B1_exchange, encoded by EHMT1.
- => prot_Q9H9Y6 in the extracellular. prot_Q9H9Y6_exchange, encoded by POLR1B.
- => prot_Q9HA47 in the extracellular. prot_Q9HA47_exchange, encoded by UCK1.
- => prot_Q9HA64 in the extracellular. prot_Q9HA64_exchange, encoded by FN3KRP.
- => prot_Q9HA77 in the extracellular. prot_Q9HA77_exchange, encoded by CARS2.
- => prot_Q9HA82 in the extracellular. prot_Q9HA82_exchange, encoded by CERS4.
- => prot_Q9HAB8 in the extracellular. prot_Q9HAB8_exchange, encoded by PPCS.
- => prot_Q9HAN9 in the extracellular. prot_Q9HAN9_exchange, encoded by NMNAT1.
- => prot_Q9HAW7 in the extracellular. prot_Q9HAW7_exchange, encoded by UGT1A7.
- => prot_Q9HAW8 in the extracellular. prot_Q9HAW8_exchange, encoded by UGT1A10.
- => prot_Q9HAW9 in the extracellular. prot_Q9HAW9_exchange, encoded by ENSG00000242366.
- => prot_Q9HAY6 in the extracellular. prot_Q9HAY6_exchange, encoded by BCO1.
- => prot_Q9HAZ1 in the extracellular. prot_Q9HAZ1_exchange, encoded by CLK4.
- => prot_Q9HB03 in the extracellular. prot_Q9HB03_exchange, encoded by ELOVL3.
- => prot_Q9HB55 in the extracellular. prot_Q9HB55_exchange, encoded by CYP3A43.
- => prot_Q9HBF5 in the extracellular. prot_Q9HBF5_exchange, encoded by ST20.
- => prot_Q9HBG4 in the extracellular. prot_Q9HBG4_exchange, encoded by ATP6V0A4.
- => prot_Q9HBH5 in the extracellular. prot_Q9HBH5_exchange, encoded by RDH14.
- => prot_Q9HBH9 in the extracellular. prot_Q9HBH9_exchange, encoded by MKNK2.
- => prot_Q9HBI6 in the extracellular. prot_Q9HBI6_exchange, encoded by CYP4F11.
- => prot_Q9HBJ8 in the extracellular. prot_Q9HBJ8_exchange, encoded by CLTRN.
- => prot_Q9HBU6 in the extracellular. prot_Q9HBU6_exchange, encoded by ETNK1.
- => prot_Q9HBY8 in the extracellular. prot_Q9HBY8_exchange, encoded by SGK2.
- => prot_Q9HC38 in the extracellular. prot_Q9HC38_exchange, encoded by GLOD4.
- => prot_Q9HC98 in the extracellular. prot_Q9HC98_exchange, encoded by NEK6.
- => prot_Q9HCC0 in the extracellular. prot_Q9HCC0_exchange, encoded by MCCC2.
- => prot_Q9HCG7 in the extracellular. prot_Q9HCG7_exchange, encoded by GBA2.
- => prot_Q9HCL2 in the extracellular. prot_Q9HCL2_exchange, encoded by GPAM.
- => prot_Q9HCP0 in the extracellular. prot_Q9HCP0_exchange, encoded by CSNK1G1.
- => prot_Q9HCQ5 in the extracellular. prot_Q9HCQ5_exchange, encoded by GALNT9.
- => prot_Q9HCR9 in the extracellular. prot_Q9HCR9_exchange, encoded by PDE11A.
- => prot_Q9HCS2 in the extracellular. prot_Q9HCS2_exchange, encoded by CYP4F12.
- => prot_Q9HCU8 in the extracellular. prot_Q9HCU8_exchange, encoded by POLD4.
- => prot_Q9HD43 in the extracellular. prot_Q9HD43_exchange, encoded by PTPRH.
- => prot_Q9NNW7 in the extracellular. prot_Q9NNW7_exchange, encoded by TXNRD2.
- => prot_Q9NP56 in the extracellular. prot_Q9NP56_exchange, encoded by PDE7B.
- => prot_Q9NP73 in the extracellular. prot_Q9NP73_exchange, encoded by ALG13.
- => prot_Q9NP77 in the extracellular. prot_Q9NP77_exchange, encoded by SSU72.
- => prot_Q9NP80 in the extracellular. prot_Q9NP80_exchange, encoded by PNPLA8.
- => prot_Q9NP81 in the extracellular. prot_Q9NP81_exchange, encoded by SARS2.
- => prot_Q9NP87 in the extracellular. prot_Q9NP87_exchange, encoded by POLM.
- => prot_Q9NPB1 in the extracellular. prot_Q9NPB1_exchange, encoded by NT5M.
- => prot_Q9NPB8 in the extracellular. prot_Q9NPB8_exchange, encoded by GPCPD1.
- => prot_Q9NPC4 in the extracellular. prot_Q9NPC4_exchange, encoded by A4GALT.
- => prot_Q9NPF2 in the extracellular. prot_Q9NPF2_exchange, encoded by CHST11.
- => prot_Q9NPG8 in the extracellular. prot_Q9NPG8_exchange, encoded by ZDHHC4.
- => prot_Q9NPH0 in the extracellular. prot_Q9NPH0_exchange, encoded by ACP6.
- => prot_Q9NPH2 in the extracellular. prot_Q9NPH2_exchange, encoded by ISYNA1.
- => prot_Q9NPI5 in the extracellular. prot_Q9NPI5_exchange, encoded by NMRK2.
- => prot_Q9NPJ3 in the extracellular. prot_Q9NPJ3_exchange, encoded by ACOT13.
- => prot_Q9NPZ5 in the extracellular. prot_Q9NPZ5_exchange, encoded by B3GAT2.
- => prot_Q9NQ66 in the extracellular. prot_Q9NQ66_exchange, encoded by ENSG00000182621.
- => prot_Q9NQ88 in the extracellular. prot_Q9NQ88_exchange, encoded by TIGAR.
- => prot_Q9NQR1 in the extracellular. prot_Q9NQR1_exchange, encoded by KMT5A.
- => prot_Q9NQR4 in the extracellular. prot_Q9NQR4_exchange, encoded by NIT2.
- => prot_Q9NQR9 in the extracellular. prot_Q9NQR9_exchange, encoded by G6PC2.
- => prot_Q9NQU5 in the extracellular. prot_Q9NQU5_exchange, encoded by ENSG00000137843.
- => prot_Q9NQX3 in the extracellular. prot_Q9NQX3_exchange, encoded by GPHN.
- => prot_Q9NR19 in the extracellular. prot_Q9NR19_exchange, encoded by ACSS2.
- => prot_Q9NR20 in the extracellular. prot_Q9NR20_exchange, encoded by DYRK4.
- => prot_Q9NR33 in the extracellular. prot_Q9NR33_exchange, encoded by POLE4.
- => prot_Q9NR34 in the extracellular. prot_Q9NR34_exchange, encoded by MAN1C1.
- => prot_Q9NR45 in the extracellular. prot_Q9NR45_exchange, encoded by NANS.
- => prot_Q9NR48 in the extracellular. prot_Q9NR48_exchange, encoded by ASH1L.
- => prot_Q9NR63 in the extracellular. prot_Q9NR63_exchange, encoded by CYP26B1.
- => prot_Q9NR71 in the extracellular. prot_Q9NR71_exchange, encoded by ASAH2.
- => prot_Q9NRA0 in the extracellular. prot_Q9NRA0_exchange, encoded by SPHK2.
- => prot_Q9NRB3 in the extracellular. prot_Q9NRB3_exchange, encoded by CHST12.
- => prot_Q9NRC8 in the extracellular. prot_Q9NRC8_exchange, encoded by SIRT7.
- => prot_Q9NRD8 in the extracellular. prot_Q9NRD8_exchange, encoded by DUOX2.
- => prot_Q9NRD9 in the extracellular. prot_Q9NRD9_exchange, encoded by DUOX1.
- => prot_Q9NRF8 in the extracellular. prot_Q9NRF8_exchange, encoded by CTPS2.
- => prot_Q9NRF9 in the extracellular. prot_Q9NRF9_exchange, encoded by POLE3.
- => prot_Q9NRH2 in the extracellular. prot_Q9NRH2_exchange, encoded by SNRK.
- => prot_Q9NRJ5 in the extracellular. prot_Q9NRJ5_exchange, encoded by PAPOLB.
- => prot_Q9NRM7 in the extracellular. prot_Q9NRM7_exchange, encoded by LATS2.
- => prot_Q9NRN7 in the extracellular. prot_Q9NRN7_exchange, encoded by AASDHPPT.
- => prot_Q9NRP7 in the extracellular. prot_Q9NRP7_exchange, encoded by STK36.
- => prot_Q9NRR6 in the extracellular. prot_Q9NRR6_exchange, encoded by INPP5E.
- => prot_Q9NRW4 in the extracellular. prot_Q9NRW4_exchange, encoded by DUSP22.
- => prot_Q9NRX3 in the extracellular. prot_Q9NRX3_exchange, encoded by COXFA4L2.
- => prot_Q9NRX4 in the extracellular. prot_Q9NRX4_exchange, encoded by PHPT1.
- => prot_Q9NRZ5 in the extracellular. prot_Q9NRZ5_exchange, encoded by AGPAT4.
- => prot_Q9NRZ7 in the extracellular. prot_Q9NRZ7_exchange, encoded by AGPAT3.
- => prot_Q9NS00 in the extracellular. prot_Q9NS00_exchange, encoded by C1GALT1.
- => prot_Q9NS84 in the extracellular. prot_Q9NS84_exchange, encoded by CHST7.
- => prot_Q9NSC7 in the extracellular. prot_Q9NSC7_exchange, encoded by ST6GALNAC1.
- => prot_Q9NSD9 in the extracellular. prot_Q9NSD9_exchange, encoded by FARSB.
- => prot_Q9NSE4 in the extracellular. prot_Q9NSE4_exchange, encoded by IARS2.
- => prot_Q9NST1 in the extracellular. prot_Q9NST1_exchange, encoded by PNPLA3.
- => prot_Q9NSY1 in the extracellular. prot_Q9NSY1_exchange, encoded by BMP2K.
- => prot_Q9NTG7 in the extracellular. prot_Q9NTG7_exchange, encoded by SIRT3.
- => prot_Q9NTJ4 in the extracellular. prot_Q9NTJ4_exchange, encoded by MAN2C1.
- => prot_Q9NTJ5 in the extracellular. prot_Q9NTJ5_exchange, encoded by SACM1L.
- => prot_Q9NUB1 in the extracellular. prot_Q9NUB1_exchange, encoded by ACSS1.
- => prot_Q9NUD9 in the extracellular. prot_Q9NUD9_exchange, encoded by PIGV.
- => prot_Q9NUE0 in the extracellular. prot_Q9NUE0_exchange, encoded by ZDHHC18.
- => prot_Q9NUI1 in the extracellular. prot_Q9NUI1_exchange, encoded by DECR2.
- => prot_Q9NUN7 in the extracellular. prot_Q9NUN7_exchange, encoded by ACER3.
- => prot_Q9NUQ2 in the extracellular. prot_Q9NUQ2_exchange, encoded by AGPAT5.
- => prot_Q9NUV7 in the extracellular. prot_Q9NUV7_exchange, encoded by SPTLC3.
- => prot_Q9NV23 in the extracellular. prot_Q9NV23_exchange, encoded by OLAH.
- => prot_Q9NVE7 in the extracellular. prot_Q9NVE7_exchange, encoded by PANK4.
- => prot_Q9NVF9 in the extracellular. prot_Q9NVF9_exchange, encoded by ETNK2.
- => prot_Q9NVH6 in the extracellular. prot_Q9NVH6_exchange, encoded by TMLHE.
- => prot_Q9NVS9 in the extracellular. prot_Q9NVS9_exchange, encoded by PNPO.
- => prot_Q9NVU0 in the extracellular. prot_Q9NVU0_exchange, encoded by POLR3E.
- => prot_Q9NVV4 in the extracellular. prot_Q9NVV4_exchange, encoded by MTPAP.
- => prot_Q9NW08 in the extracellular. prot_Q9NW08_exchange, encoded by POLR3B.
- => prot_Q9NWM0 in the extracellular. prot_Q9NWM0_exchange, encoded by SMOX.
- => prot_Q9NWU1 in the extracellular. prot_Q9NWU1_exchange, encoded by OXSM.
- => prot_Q9NWW6 in the extracellular. prot_Q9NWW6_exchange, encoded by NMRK1.
- => prot_Q9NWW9 in the extracellular. prot_Q9NWW9_exchange, encoded by PLAAT2.
- => prot_Q9NWZ3 in the extracellular. prot_Q9NWZ3_exchange, encoded by IRAK4.
- => prot_Q9NWZ5 in the extracellular. prot_Q9NWZ5_exchange, encoded by UCKL1.
- => prot_Q9NX14 in the extracellular. prot_Q9NX14_exchange, encoded by NDUFB11.
- => prot_Q9NX62 in the extracellular. prot_Q9NX62_exchange, encoded by BPNT2.
- => prot_Q9NXA8 in the extracellular. prot_Q9NXA8_exchange, encoded by SIRT5.
- => prot_Q9NXB9 in the extracellular. prot_Q9NXB9_exchange, encoded by ELOVL2.
- => prot_Q9NXE4 in the extracellular. prot_Q9NXE4_exchange, encoded by SMPD4.
- => prot_Q9NXF8 in the extracellular. prot_Q9NXF8_exchange, encoded by ZDHHC7.
- => prot_Q9NXR7 in the extracellular. prot_Q9NXR7_exchange, encoded by BABAM2.
- => prot_Q9NY28 in the extracellular. prot_Q9NY28_exchange, encoded by GALNT8.
- => prot_Q9NY57 in the extracellular. prot_Q9NY57_exchange, encoded by STK32B.
- => prot_Q9NY59 in the extracellular. prot_Q9NY59_exchange, encoded by SMPD3.
- => prot_Q9NY97 in the extracellular. prot_Q9NY97_exchange, encoded by B3GNT2.
- => prot_Q9NYA1 in the extracellular. prot_Q9NYA1_exchange, encoded by SPHK1.
- => prot_Q9NYG2 in the extracellular. prot_Q9NYG2_exchange, encoded by ZDHHC3.
- => prot_Q9NYL2 in the extracellular. prot_Q9NYL2_exchange, encoded by MAP3K20.
- => prot_Q9NYL5 in the extracellular. prot_Q9NYL5_exchange, encoded by CYP39A1.
- => prot_Q9NYP7 in the extracellular. prot_Q9NYP7_exchange, encoded by ELOVL5.
- => prot_Q9NYQ3 in the extracellular. prot_Q9NYQ3_exchange, encoded by HAO2.
- => prot_Q9NYU1 in the extracellular. prot_Q9NYU1_exchange, encoded by UGGT2.
- => prot_Q9NYU2 in the extracellular. prot_Q9NYU2_exchange, encoded by UGGT1.
- => prot_Q9NYV4 in the extracellular. prot_Q9NYV4_exchange, encoded by CDK12.
- => prot_Q9NYW8 in the extracellular. prot_Q9NYW8_exchange, encoded by RBAK.
- => prot_Q9NYY3 in the extracellular. prot_Q9NYY3_exchange, encoded by PLK2.
- => prot_Q9NZ01 in the extracellular. prot_Q9NZ01_exchange, encoded by TECR.
- => prot_Q9NZ20 in the extracellular. prot_Q9NZ20_exchange, encoded by PLA2G3.
- => prot_Q9NZB8 in the extracellular. prot_Q9NZB8_exchange, encoded by MOCS1.
- => prot_Q9NZC7 in the extracellular. prot_Q9NZC7_exchange, encoded by WWOX.
- => prot_Q9NZJ5 in the extracellular. prot_Q9NZJ5_exchange, encoded by EIF2AK3.
- => prot_Q9NZJ6 in the extracellular. prot_Q9NZJ6_exchange, encoded by COQ3.
- => prot_Q9NZJ9 in the extracellular. prot_Q9NZJ9_exchange, encoded by NUDT4.
- => prot_Q9NZK5 in the extracellular. prot_Q9NZK5_exchange, encoded by ADA2.
- => prot_Q9NZK7 in the extracellular. prot_Q9NZK7_exchange, encoded by PLA2G2E.
- => prot_Q9NZL6 in the extracellular. prot_Q9NZL6_exchange, encoded by RGL1.
- => prot_Q9NZL9 in the extracellular. prot_Q9NZL9_exchange, encoded by MAT2B.
- => prot_Q9P035 in the extracellular. prot_Q9P035_exchange, encoded by HACD3.
- => prot_Q9P0J0 in the extracellular. prot_Q9P0J0_exchange, encoded by NDUFA13.
- => prot_Q9P0J1 in the extracellular. prot_Q9P0J1_exchange, encoded by PDP1.
- => prot_Q9P0L0 in the extracellular. prot_Q9P0L0_exchange, encoded by VAPA.
- => prot_Q9P0L2 in the extracellular. prot_Q9P0L2_exchange, encoded by MARK1.
- => prot_Q9P0Z9 in the extracellular. prot_Q9P0Z9_exchange, encoded by PIPOX.
- => prot_Q9P109 in the extracellular. prot_Q9P109_exchange, encoded by GCNT4.
- => prot_Q9P1U0 in the extracellular. prot_Q9P1U0_exchange, encoded by POLR1H.
- => prot_Q9P1W9 in the extracellular. prot_Q9P1W9_exchange, encoded by PIM2.
- => prot_Q9P1Z3 in the extracellular. prot_Q9P1Z3_exchange, encoded by HCN3.
- => prot_Q9P212 in the extracellular. prot_Q9P212_exchange, encoded by PLCE1.
- => prot_Q9P286 in the extracellular. prot_Q9P286_exchange, encoded by PAK5.
- => prot_Q9P289 in the extracellular. prot_Q9P289_exchange, encoded by STK26.
- => prot_Q9P2E5 in the extracellular. prot_Q9P2E5_exchange, encoded by CHPF2.
- => prot_Q9P2J5 in the extracellular. prot_Q9P2J5_exchange, encoded by LARS1.
- => prot_Q9P2J9 in the extracellular. prot_Q9P2J9_exchange, encoded by PDP2.
- => prot_Q9P2K8 in the extracellular. prot_Q9P2K8_exchange, encoded by EIF2AK4.
- => prot_Q9P2R7 in the extracellular. prot_Q9P2R7_exchange, encoded by SUCLA2.
- => prot_Q9P2T1 in the extracellular. prot_Q9P2T1_exchange, encoded by GMPR2.
- => prot_Q9P2W7 in the extracellular. prot_Q9P2W7_exchange, encoded by B3GAT1.
- => prot_Q9P2X0 in the extracellular. prot_Q9P2X0_exchange, encoded by DPM3.
- => prot_Q9UBC3 in the extracellular. prot_Q9UBC3_exchange, encoded by DNMT3B.
- => prot_Q9UBD9 in the extracellular. prot_Q9UBD9_exchange, encoded by CLCF1.
- => prot_Q9UBE8 in the extracellular. prot_Q9UBE8_exchange, encoded by NLK.
- => prot_Q9UBF8 in the extracellular. prot_Q9UBF8_exchange, encoded by PI4KB.
- => prot_Q9UBK5 in the extracellular. prot_Q9UBK5_exchange, encoded by HCST.
- => prot_Q9UBL6 in the extracellular. prot_Q9UBL6_exchange, encoded by CPNE7.
- => prot_Q9UBM1 in the extracellular. prot_Q9UBM1_exchange, encoded by PEMT.
- => prot_Q9UBM7 in the extracellular. prot_Q9UBM7_exchange, encoded by DHCR7.
- => prot_Q9UBM8 in the extracellular. prot_Q9UBM8_exchange, encoded by MGAT4C.
- => prot_Q9UBQ0 in the extracellular. prot_Q9UBQ0_exchange, encoded by VPS29.
- => prot_Q9UBQ6 in the extracellular. prot_Q9UBQ6_exchange, encoded by EXTL2.
- => prot_Q9UBQ7 in the extracellular. prot_Q9UBQ7_exchange, encoded by GRHPR.
- => prot_Q9UBR1 in the extracellular. prot_Q9UBR1_exchange, encoded by UPB1.
- => prot_Q9UBR2 in the extracellular. prot_Q9UBR2_exchange, encoded by CTSZ.
- => prot_Q9UBS0 in the extracellular. prot_Q9UBS0_exchange, encoded by RPS6KB2.
- => prot_Q9UBT6 in the extracellular. prot_Q9UBT6_exchange, encoded by POLK.
- => prot_Q9UBV7 in the extracellular. prot_Q9UBV7_exchange, encoded by B4GALT7.
- => prot_Q9UBX1 in the extracellular. prot_Q9UBX1_exchange, encoded by CTSF.
- => prot_Q9UBX8 in the extracellular. prot_Q9UBX8_exchange, encoded by B4GALT6.
- => prot_Q9UD71 in the extracellular. prot_Q9UD71_exchange, encoded by PPP1R1B.
- => prot_Q9UDR5 in the extracellular. prot_Q9UDR5_exchange, encoded by AASS.
- => prot_Q9UDW1 in the extracellular. prot_Q9UDW1_exchange, encoded by UQCR10.
- => prot_Q9UEE5 in the extracellular. prot_Q9UEE5_exchange, encoded by STK17A.
- => prot_Q9UEF7 in the extracellular. prot_Q9UEF7_exchange, encoded by KL.
- => prot_Q9UEW8 in the extracellular. prot_Q9UEW8_exchange, encoded by STK39.
- => prot_Q9UF12 in the extracellular. prot_Q9UF12_exchange, encoded by PRODH2.
- => prot_Q9UF33 in the extracellular. prot_Q9UF33_exchange, encoded by EPHA6.
- => prot_Q9UG56 in the extracellular. prot_Q9UG56_exchange, encoded by PISD.
- => prot_Q9UGB7 in the extracellular. prot_Q9UGB7_exchange, encoded by MIOX.
- => prot_Q9UGJ0 in the extracellular. prot_Q9UGJ0_exchange, encoded by PRKAG2.
- => prot_Q9UGM6 in the extracellular. prot_Q9UGM6_exchange, encoded by WARS2.
- => prot_Q9UGP5 in the extracellular. prot_Q9UGP5_exchange, encoded by POLL.
- => prot_Q9UHD2 in the extracellular. prot_Q9UHD2_exchange, encoded by TBK1.
- => prot_Q9UHE5 in the extracellular. prot_Q9UHE5_exchange, encoded by NAT8.
- => prot_Q9UHG3 in the extracellular. prot_Q9UHG3_exchange, encoded by PCYOX1.
- => prot_Q9UHH9 in the extracellular. prot_Q9UHH9_exchange, encoded by IP6K2.
- => prot_Q9UHK6 in the extracellular. prot_Q9UHK6_exchange, encoded by AMACR.
- => prot_Q9UHN1 in the extracellular. prot_Q9UHN1_exchange, encoded by POLG2.
- => prot_Q9UHQ9 in the extracellular. prot_Q9UHQ9_exchange, encoded by CYB5R1.
- => prot_Q9UHV8 in the extracellular. prot_Q9UHV8_exchange, encoded by LGALS13.
- => prot_Q9UHY7 in the extracellular. prot_Q9UHY7_exchange, encoded by ENOPH1.
- => prot_Q9UI09 in the extracellular. prot_Q9UI09_exchange, encoded by NDUFA12.
- => prot_Q9UI12 in the extracellular. prot_Q9UI12_exchange, encoded by ATP6V1H.
- => prot_Q9UI17 in the extracellular. prot_Q9UI17_exchange, encoded by DMGDH.
- => prot_Q9UI32 in the extracellular. prot_Q9UI32_exchange, encoded by GLS2.
- => prot_Q9UIJ5 in the extracellular. prot_Q9UIJ5_exchange, encoded by ZDHHC2.
- => prot_Q9UIJ7 in the extracellular. prot_Q9UIJ7_exchange, encoded by AK3.
- => prot_Q9UIK4 in the extracellular. prot_Q9UIK4_exchange, encoded by DAPK2.
- => prot_Q9UIY3 in the extracellular. prot_Q9UIY3_exchange, encoded by RWDD2A.
- => prot_Q9UJ14 in the extracellular. prot_Q9UJ14_exchange, encoded by GGT7.
- => prot_Q9UJ37 in the extracellular. prot_Q9UJ37_exchange, encoded by ST6GALNAC2.
- => prot_Q9UJ70 in the extracellular. prot_Q9UJ70_exchange, encoded by NAGK.
- => prot_Q9UJ83 in the extracellular. prot_Q9UJ83_exchange, encoded by HACL1.
- => prot_Q9UJA2 in the extracellular. prot_Q9UJA2_exchange, encoded by CRLS1.
- => prot_Q9UJM8 in the extracellular. prot_Q9UJM8_exchange, encoded by HAO1.
- => prot_Q9UJW3 in the extracellular. prot_Q9UJW3_exchange, encoded by DNMT3L.
- => prot_Q9UK32 in the extracellular. prot_Q9UK32_exchange, encoded by RPS6KA6.
- => prot_Q9UKE5 in the extracellular. prot_Q9UKE5_exchange, encoded by TNIK.
- => prot_Q9UKG9 in the extracellular. prot_Q9UKG9_exchange, encoded by CROT.
- => prot_Q9UKI8 in the extracellular. prot_Q9UKI8_exchange, encoded by TLK1.
- => prot_Q9UKK9 in the extracellular. prot_Q9UKK9_exchange, encoded by NUDT5.
- => prot_Q9UKM7 in the extracellular. prot_Q9UKM7_exchange, encoded by MAN1B1.
- => prot_Q9UKU0 in the extracellular. prot_Q9UKU0_exchange, encoded by ACSL6.
- => prot_Q9UKU7 in the extracellular. prot_Q9UKU7_exchange, encoded by ACAD8.
- => prot_Q9UKX7 in the extracellular. prot_Q9UKX7_exchange, encoded by NUP50.
- => prot_Q9UL01 in the extracellular. prot_Q9UL01_exchange, encoded by DSE.
- => prot_Q9UL12 in the extracellular. prot_Q9UL12_exchange, encoded by SARDH.
- => prot_Q9UL54 in the extracellular. prot_Q9UL54_exchange, encoded by TAOK2.
- => prot_Q9ULC5 in the extracellular. prot_Q9ULC5_exchange, encoded by ACSL5.
- => prot_Q9ULC6 in the extracellular. prot_Q9ULC6_exchange, encoded by PADI1.
- => prot_Q9ULC8 in the extracellular. prot_Q9ULC8_exchange, encoded by ZDHHC8.
- => prot_Q9ULD0 in the extracellular. prot_Q9ULD0_exchange, encoded by OGDHL.
- => prot_Q9ULL4 in the extracellular. prot_Q9ULL4_exchange, encoded by PLXNB3.
- => prot_Q9ULV0 in the extracellular. prot_Q9ULV0_exchange, encoded by MYO5B.
- => prot_Q9ULW8 in the extracellular. prot_Q9ULW8_exchange, encoded by PADI3.
- => prot_Q9ULX7 in the extracellular. prot_Q9ULX7_exchange, encoded by CA14.
- => prot_Q9UM07 in the extracellular. prot_Q9UM07_exchange, encoded by PADI4.
- => prot_Q9UM21 in the extracellular. prot_Q9UM21_exchange, encoded by MGAT4A.
- => prot_Q9UM73 in the extracellular. prot_Q9UM73_exchange, encoded by ALK.
- => prot_Q9UMN6 in the extracellular. prot_Q9UMN6_exchange, encoded by KMT2B.
- => prot_Q9UMR5 in the extracellular. prot_Q9UMR5_exchange, encoded by PPT2.
- => prot_Q9UN42 in the extracellular. prot_Q9UN42_exchange, encoded by ATP1B4.
- => prot_Q9UN76 in the extracellular. prot_Q9UN76_exchange, encoded by SLC6A14.
- => prot_Q9UNA3 in the extracellular. prot_Q9UNA3_exchange, encoded by A4GNT.
- => prot_Q9UNA4 in the extracellular. prot_Q9UNA4_exchange, encoded by POLI.
- => prot_Q9UNH5 in the extracellular. prot_Q9UNH5_exchange, encoded by CDC14A.
- => prot_Q9UNI6 in the extracellular. prot_Q9UNI6_exchange, encoded by DUSP12.
- => prot_Q9UNK4 in the extracellular. prot_Q9UNK4_exchange, encoded by PLA2G2D.
- => prot_Q9UNP4 in the extracellular. prot_Q9UNP4_exchange, encoded by ST3GAL5.
- => prot_Q9UNQ0 in the extracellular. prot_Q9UNQ0_exchange, encoded by ABCG2.
- => prot_Q9UNU6 in the extracellular. prot_Q9UNU6_exchange, encoded by CYP8B1.
- => prot_Q9UNW1 in the extracellular. prot_Q9UNW1_exchange, encoded by MINPP1.
- => prot_Q9UP65 in the extracellular. prot_Q9UP65_exchange, encoded by PLA2G4C.
- => prot_Q9UPE1 in the extracellular. prot_Q9UPE1_exchange, encoded by SRPK3.
- => prot_Q9UPQ8 in the extracellular. prot_Q9UPQ8_exchange, encoded by DOLK.
- => prot_Q9UPQ9 in the extracellular. prot_Q9UPQ9_exchange, encoded by TNRC6B.
- => prot_Q9UPR0 in the extracellular. prot_Q9UPR0_exchange, encoded by PLCL2.
- => prot_Q9UPS6 in the extracellular. prot_Q9UPS6_exchange, encoded by SETD1B.
- => prot_Q9UPZ9 in the extracellular. prot_Q9UPZ9_exchange, encoded by CILK1.
- => prot_Q9UQ07 in the extracellular. prot_Q9UQ07_exchange, encoded by MOK.
- => prot_Q9UQ10 in the extracellular. prot_Q9UQ10_exchange, encoded by DHDH.
- => prot_Q9UQ16 in the extracellular. prot_Q9UQ16_exchange, encoded by DNM3.
- => prot_Q9UQ49 in the extracellular. prot_Q9UQ49_exchange, encoded by NEU3.
- => prot_Q9UQ53 in the extracellular. prot_Q9UQ53_exchange, encoded by MGAT4B.
- => prot_Q9UQ88 in the extracellular. prot_Q9UQ88_exchange, encoded by CDK11A.
- => prot_Q9UQB9 in the extracellular. prot_Q9UQB9_exchange, encoded by AURKC.
- => prot_Q9UQK1 in the extracellular. prot_Q9UQK1_exchange, encoded by PPP1R3C.
- => prot_Q9UQM7 in the extracellular. prot_Q9UQM7_exchange, encoded by CAMK2A.
- => prot_Q9Y216 in the extracellular. prot_Q9Y216_exchange, encoded by MTMR7.
- => prot_Q9Y217 in the extracellular. prot_Q9Y217_exchange, encoded by MTMR6.
- => prot_Q9Y223 in the extracellular. prot_Q9Y223_exchange, encoded by GNE.
- => prot_Q9Y227 in the extracellular. prot_Q9Y227_exchange, encoded by ENTPD4.
- => prot_Q9Y231 in the extracellular. prot_Q9Y231_exchange, encoded by FUT9.
- => prot_Q9Y233 in the extracellular. prot_Q9Y233_exchange, encoded by ENSG00000112541.
- => prot_Q9Y234 in the extracellular. prot_Q9Y234_exchange, encoded by LIPT1.
- => prot_Q9Y243 in the extracellular. prot_Q9Y243_exchange, encoded by AKT3.
- => prot_Q9Y251 in the extracellular. prot_Q9Y251_exchange, encoded by HPSE.
- => prot_Q9Y253 in the extracellular. prot_Q9Y253_exchange, encoded by POLH.
- => prot_Q9Y259 in the extracellular. prot_Q9Y259_exchange, encoded by CHKB.
- => prot_Q9Y274 in the extracellular. prot_Q9Y274_exchange, encoded by ST3GAL6.
- => prot_Q9Y278 in the extracellular. prot_Q9Y278_exchange, encoded by HS3ST2.
- => prot_Q9Y285 in the extracellular. prot_Q9Y285_exchange, encoded by FARSA.
- => prot_Q9Y2A9 in the extracellular. prot_Q9Y2A9_exchange, encoded by B3GNT3.
- => prot_Q9Y2B2 in the extracellular. prot_Q9Y2B2_exchange, encoded by PIGL.
- => prot_Q9Y2C2 in the extracellular. prot_Q9Y2C2_exchange, encoded by UST.
- => prot_Q9Y2C3 in the extracellular. prot_Q9Y2C3_exchange, encoded by B3GALT5.
- => prot_Q9Y2D0 in the extracellular. prot_Q9Y2D0_exchange, encoded by CA5B.
- => prot_Q9Y2E5 in the extracellular. prot_Q9Y2E5_exchange, encoded by MAN2B2.
- => prot_Q9Y2H1 in the extracellular. prot_Q9Y2H1_exchange, encoded by STK38L.
- => prot_Q9Y2H2 in the extracellular. prot_Q9Y2H2_exchange, encoded by INPP5F.
- => prot_Q9Y2H9 in the extracellular. prot_Q9Y2H9_exchange, encoded by MAST1.
- => prot_Q9Y2I7 in the extracellular. prot_Q9Y2I7_exchange, encoded by PIKFYVE.
- => prot_Q9Y2J8 in the extracellular. prot_Q9Y2J8_exchange, encoded by PADI2.
- => prot_Q9Y2K2 in the extracellular. prot_Q9Y2K2_exchange, encoded by SIK3.
- => prot_Q9Y2P4 in the extracellular. prot_Q9Y2P4_exchange, encoded by SLC27A6.
- => prot_Q9Y2P5 in the extracellular. prot_Q9Y2P5_exchange, encoded by SLC27A5.
- => prot_Q9Y2Q0 in the extracellular. prot_Q9Y2Q0_exchange, encoded by ATP8A1.
- => prot_Q9Y2Q3 in the extracellular. prot_Q9Y2Q3_exchange, encoded by GSTK1.
- => prot_Q9Y2R2 in the extracellular. prot_Q9Y2R2_exchange, encoded by PTPN22.
- => prot_Q9Y2S2 in the extracellular. prot_Q9Y2S2_exchange, encoded by CRYL1.
- => prot_Q9Y2T3 in the extracellular. prot_Q9Y2T3_exchange, encoded by GDA.
- => prot_Q9Y2T4 in the extracellular. prot_Q9Y2T4_exchange, encoded by PPP2R2C.
- => prot_Q9Y2U5 in the extracellular. prot_Q9Y2U5_exchange, encoded by MAP3K2.
- => prot_Q9Y2Y1 in the extracellular. prot_Q9Y2Y1_exchange, encoded by POLR3K.
- => prot_Q9Y2Z4 in the extracellular. prot_Q9Y2Z4_exchange, encoded by YARS2.
- => prot_Q9Y2Z9 in the extracellular. prot_Q9Y2Z9_exchange, encoded by COQ6.
- => prot_Q9Y303 in the extracellular. prot_Q9Y303_exchange, encoded by AMDHD2.
- => prot_Q9Y305 in the extracellular. prot_Q9Y305_exchange, encoded by ACOT9.
- => prot_Q9Y315 in the extracellular. prot_Q9Y315_exchange, encoded by DERA.
- => prot_Q9Y371 in the extracellular. prot_Q9Y371_exchange, encoded by SH3GLB1.
- => prot_Q9Y397 in the extracellular. prot_Q9Y397_exchange, encoded by ZDHHC9.
- => prot_Q9Y3D8 in the extracellular. prot_Q9Y3D8_exchange, encoded by AK6.
- => prot_Q9Y3L3 in the extracellular. prot_Q9Y3L3_exchange, encoded by SH3BP1.
- => prot_Q9Y3R4 in the extracellular. prot_Q9Y3R4_exchange, encoded by NEU2.
- => prot_Q9Y3S1 in the extracellular. prot_Q9Y3S1_exchange, encoded by WNK2.
- => prot_Q9Y463 in the extracellular. prot_Q9Y463_exchange, encoded by DYRK1B.
- => prot_Q9Y487 in the extracellular. prot_Q9Y487_exchange, encoded by ATP6V0A2.
- => prot_Q9Y4C5 in the extracellular. prot_Q9Y4C5_exchange, encoded by CHST2.
- => prot_Q9Y4D2 in the extracellular. prot_Q9Y4D2_exchange, encoded by DAGLA.
- => prot_Q9Y4K0 in the extracellular. prot_Q9Y4K0_exchange, encoded by LOXL2.
- => prot_Q9Y4K4 in the extracellular. prot_Q9Y4K4_exchange, encoded by MAP4K5.
- => prot_Q9Y4X1 in the extracellular. prot_Q9Y4X1_exchange, encoded by UGT2A1.
- => prot_Q9Y530 in the extracellular. prot_Q9Y530_exchange, encoded by OARD1.
- => prot_Q9Y535 in the extracellular. prot_Q9Y535_exchange, encoded by POLR3H.
- => prot_Q9Y572 in the extracellular. prot_Q9Y572_exchange, encoded by RIPK3.
- => prot_Q9Y5B0 in the extracellular. prot_Q9Y5B0_exchange, encoded by CTDP1.
- => prot_Q9Y5B8 in the extracellular. prot_Q9Y5B8_exchange, encoded by NME7.
- => prot_Q9Y5K3 in the extracellular. prot_Q9Y5K3_exchange, encoded by PCYT1B.
- => prot_Q9Y5K8 in the extracellular. prot_Q9Y5K8_exchange, encoded by ATP6V1D.
- => prot_Q9Y5L3 in the extracellular. prot_Q9Y5L3_exchange, encoded by ENTPD2.
- => prot_Q9Y5L5 in the extracellular. prot_Q9Y5L5_exchange, encoded by LENEP.
- => prot_Q9Y5P4 in the extracellular. prot_Q9Y5P4_exchange, encoded by CERT1.
- => prot_Q9Y5P6 in the extracellular. prot_Q9Y5P6_exchange, encoded by GMPPB.
- => prot_Q9Y5P8 in the extracellular. prot_Q9Y5P8_exchange, encoded by ENSG00000167393.
- => prot_Q9Y5Q0 in the extracellular. prot_Q9Y5Q0_exchange, encoded by FADS3.
- => prot_Q9Y5S2 in the extracellular. prot_Q9Y5S2_exchange, encoded by CDC42BPB.
- => prot_Q9Y5X9 in the extracellular. prot_Q9Y5X9_exchange, encoded by LIPG.
- => prot_Q9Y5Z6 in the extracellular. prot_Q9Y5Z6_exchange, encoded by B3GALT1.
- => prot_Q9Y5Z9 in the extracellular. prot_Q9Y5Z9_exchange, encoded by UBIAD1.
- => prot_Q9Y600 in the extracellular. prot_Q9Y600_exchange, encoded by CSAD.
- => prot_Q9Y616 in the extracellular. prot_Q9Y616_exchange, encoded by IRAK3.
- => prot_Q9Y617 in the extracellular. prot_Q9Y617_exchange, encoded by PSAT1.
- => prot_Q9Y661 in the extracellular. prot_Q9Y661_exchange, encoded by HS3ST4.
- => prot_Q9Y662 in the extracellular. prot_Q9Y662_exchange, encoded by HS3ST3B1.
- => prot_Q9Y663 in the extracellular. prot_Q9Y663_exchange, encoded by HS3ST3A1.
- => prot_Q9Y672 in the extracellular. prot_Q9Y672_exchange, encoded by ALG6.
- => prot_Q9Y673 in the extracellular. prot_Q9Y673_exchange, encoded by ALG5.
- => prot_Q9Y6A2 in the extracellular. prot_Q9Y6A2_exchange, encoded by CYP46A1.
- => prot_Q9Y6A9 in the extracellular. prot_Q9Y6A9_exchange, encoded by SPCS1.
- => prot_Q9Y6E0 in the extracellular. prot_Q9Y6E0_exchange, encoded by STK24.
- => prot_Q9Y6J8 in the extracellular. prot_Q9Y6J8_exchange, encoded by STYXL1.
- => prot_Q9Y6K0 in the extracellular. prot_Q9Y6K0_exchange, encoded by CEPT1.
- => prot_Q9Y6K1 in the extracellular. prot_Q9Y6K1_exchange, encoded by DNMT3A.
- => prot_Q9Y6K8 in the extracellular. prot_Q9Y6K8_exchange, encoded by AK5.
- => prot_Q9Y6M4 in the extracellular. prot_Q9Y6M4_exchange, encoded by CSNK1G3.
- => prot_Q9Y6M9 in the extracellular. prot_Q9Y6M9_exchange, encoded by NDUFB9.
- => prot_Q9Y6R4 in the extracellular. prot_Q9Y6R4_exchange, encoded by MAP3K4.
- => prot_Q9Y6T7 in the extracellular. prot_Q9Y6T7_exchange, encoded by DGKB.
- => prot_Q9Y6W6 in the extracellular. prot_Q9Y6W6_exchange, encoded by DUSP10.